# Aminobenzoate degradation - Paenibacillus sp. IHB B 3084
KEGG pathway paih00627
Organism: Paenibacillus sp. IHB B 3084 (Prokaryotes > Bacteria > Bacilli > Paenibacillus)
Projected from a reference pathway through KEGG orthologs, so not all of it need apply to this organism.
Class: Metabolism > Xenobiotics biodegradation and metabolism

[Reactions]
  Phenol => 4-Hydroxybenzoate. 4-Hydroxybenzoate <=> Phenol + CO2 (R01238, EC 4.1.1.61). Catalysed by vanillate/4-hydroxybenzoate decarboxylase subunit C: ASL14_09915.
  Benzamide => Benzoate. Benzamide + H2O <=> Benzoate + Ammonia (R05590, EC 3.5.1.4). Catalysed by amidase: ASL14_24080, ASL14_24305.
